Sulfur metabolism in Chlamydia trachomatis D/SotonD1
Subsystem of Path2Models BMID000000142166, a genome-scale metabolic model of Chlamydia trachomatis D/SotonD1. It holds 5 reactions and 2 genes.
The model assigns no subsystems; reactions are grouped by the KEGG pathway of their KEGG reaction, so a group may be only a fragment of its pathway. Arrows are two-way because the pipeline did not curate directions.

1. 3'-Phospho-5'-adenylyl sulfate 3'-phosphohydrolase, EC 3.1.3.7
   H2O + 3'-phosphoadenosine-5'-phosphosulfate ⇌ adenosine 5'-phosphosulfate + phosphate  (intracellular)
   Genes: SOTOND1_00829

2. ATP:adenylylsulfate 3'-phosphotransferase, EC 2.7.1.25
   H(+) + 3'-phosphoadenosine-5'-phosphosulfate + ADP ⇌ adenosine 5'-phosphosulfate + ATP  (intracellular)
   Genes: SOTOND1_00829

3. hydrogen-sulfide:NADP+ oxidoreductase, EC 1.8.1.2, 1.8.2.2
   3 H2O + 3 NADP(+) + hydrogen sulfide ⇌ 3 H(+) + 3 NADPH + HSO(3)(-)  (intracellular)
   Genes: SOTOND1_00461

4. Hydrogen-sulfide:ferredoxin oxidoreductase, EC 1.8.7.1
   8 H(+) + 3 reduced ferredoxin + HSO(3)(-) ⇌ 3 oxidized ferredoxin + 3 H2O + hydrogen sulfide  (intracellular)
   Genes: SOTOND1_00461

5. hydrogen-sulfide:acceptor oxidoreductase, EC 1.8.99.1
   3 H2O + hydrogen sulfide + an oxidized electron acceptor ⇌ 6 H(+) + AH2 + HSO(3)(-)  (intracellular)
   Genes: SOTOND1_00461